Chondroitin sulfate degradation in Homo sapiens
Subsystem of blankName (saracardoso/Metabolic_Models), a genome-scale metabolic model of Homo sapiens. It holds 44 reactions and 17 genes.

- chondroitin sulfate A (GalNAc4S-GlcA) proteoglycan + H2O → [protein]-L-serine + chondroitin sulfate A (GalNAc4S-GlcA), free chain in the lysosome. MAR07501, no gene assigned. MetaNetX MNXR96921.
- chondroitin sulfate A (GalNAc4S-GlcA), free chain + H2O → chondroitin sulfate A (GalNAc4S-GlcA), degradation product 1 + H+ + sulfate in the lysosome. MAR07502 (EC 3.1.6.12), encoded by ARSB. MetaNetX MNXR104179.
- chondroitin sulfate A (GalNAc4S-GlcA), degradation product 1 + H2O → chondroitin sulfate A (GalNAc4S-GlcA), degradation product 2 + N-acetylgalactosamine in the lysosome. MAR07504 (EC 3.2.1.52), encoded by HEXB or HEXD or HEXA. MetaNetX MNXR101819.
- chondroitin sulfate A (GalNAc4S-GlcA), degradation product 2 + H2O → chondroitin sulfate A (GalNAc4S-GlcA), degradation product 3 + glucuronate in the lysosome. MAR07505 (EC 3.2.1.31), encoded by KL or GUSB. MetaNetX MNXR100158.
- chondroitin sulfate A (GalNAc4S-GlcA), degradation product 3 + H2O → chondroitin sulfate A (GalNAc4S-GlcA), degradation product 4 + H+ + sulfate in the lysosome. MAR07506 (EC 3.1.6.12), encoded by ARSB. MetaNetX MNXR104180.
- chondroitin sulfate A (GalNAc4S-GlcA), degradation product 4 + H2O → chondroitin sulfate A (GalNAc4S-GlcA), degradation product 5 + N-acetylgalactosamine in the lysosome. MAR07507 (EC 3.2.1.35, 3.2.1.52), encoded by HEXB or HYAL2 or HYAL4 or SPAM1 or HYAL1 or HEXD or HYAL3 or HEXA. MetaNetX MNXR101828.
- chondroitin sulfate A (GalNAc4S-GlcA), degradation product 5 + 4 H2O → D-xylose + 2 galactose + glucuronate + H+ + sulfate in the lysosome. MAR07508, no gene assigned. MetaNetX MNXR101072.
- chondroitin sulfate A (GalNAc4S-GlcA), free chain + 2 H2O → chondroitin sulfate A (GalNAc4S-GlcA), degradation product 2 + H+ + N-acetylgalactosamine + sulfate in the lysosome. MAR07503 (EC 3.2.1.35, 3.2.1.52), encoded by HEXB or HYAL2 or HYAL4 or SPAM1 or HYAL1 or HEXD or HYAL3 or HEXA. MetaNetX MNXR101846. Closed in the default model.
- chondroitin sulfate B - dermatan sulfate (IdoA2S-GalNAc4S) proteoglycan + H2O → [protein]-L-serine + chondroitin sulfate B - dermatan sulfate (IdoA2S-GalNAc4S), free chain in the lysosome. MAR07513, no gene assigned. MetaNetX MNXR96922.
- chondroitin sulfate B - dermatan sulfate (IdoA2S-GalNAc4S), free chain + H2O → chondroitin sulfate B - dermatan sulfate (IdoA2S-GalNAc4S), degradation product 1 + H+ + sulfate in the lysosome. MAR07514 (EC 3.1.6.12), encoded by ARSB. MetaNetX MNXR104181.
- chondroitin sulfate B - dermatan sulfate (IdoA2S-GalNAc4S), degradation product 1 + H2O → chondroitin sulfate B - dermatan sulfate (IdoA2S-GalNAc4S), degradation product 2 + N-acetylgalactosamine in the lysosome. MAR07516 (EC 3.2.1.52), encoded by HEXB or HEXD or HEXA. MetaNetX MNXR101829.
- chondroitin sulfate B - dermatan sulfate (IdoA2S-GalNAc4S), degradation product 2 + H2O → chondroitin sulfate B - dermatan sulfate (IdoA2S-GalNAc4S), degradation product 3 + H+ + sulfate in the lysosome. MAR07517 (EC 3.1.6.13), encoded by IDS. MetaNetX MNXR104161.
- chondroitin sulfate B - dermatan sulfate (IdoA2S-GalNAc4S), degradation product 3 + H2O → chondroitin sulfate A (GalNAc4S-GlcA), degradation product 3 + L-iduronic acid in the lysosome. MAR07518 (EC 3.2.1.76), encoded by IDUA. MetaNetX MNXR100800.
- chondroitin sulfate B - dermatan sulfate (IdoA2S-GalNAc4S), free chain + 2 H2O → chondroitin sulfate B - dermatan sulfate (IdoA2S-GalNAc4S), degradation product 2 + H+ + N-acetylgalactosamine + sulfate in the lysosome. MAR07515 (EC 3.2.1.35, 3.2.1.52), encoded by HEXB or HYAL2 or HYAL4 or SPAM1 or HYAL1 or HEXD or HYAL3 or HEXA. MetaNetX MNXR101850. Closed in the default model.
- chondroitin sulfate C (GalNAc6S-GlcA) proteoglycan + H2O → [protein]-L-serine + chondroitin sulfate C (GalNAc6S-GlcA), free chain in the lysosome. MAR07525, no gene assigned. MetaNetX MNXR96923.
- chondroitin sulfate C (GalNAc6S-GlcA), free chain + H2O → chondroitin sulfate C (GalNAc6S-GlcA), degradation product 1 + H+ + sulfate in the lysosome. MAR07526 (EC 3.1.6.4, 3.2.1.18, 3.2.1.23, 3.4.16.5), encoded by CTSA and GALNS and GLB1 and NEU1. MetaNetX MNXR104229.
- chondroitin sulfate C (GalNAc6S-GlcA), degradation product 1 + H2O → chondroitin sulfate C (GalNAc6S-GlcA), degradation product 2 + N-acetylgalactosamine in the lysosome. MAR07528 (EC 3.2.1.52), encoded by HEXB or HEXD or HEXA. MetaNetX MNXR101830.
- chondroitin sulfate C (GalNAc6S-GlcA), degradation product 2 + H2O → chondroitin sulfate C (GalNAc6S-GlcA), degradation product 3 + glucuronate in the lysosome. MAR07529 (EC 3.2.1.31), encoded by KL or GUSB. MetaNetX MNXR100159.
- chondroitin sulfate C (GalNAc6S-GlcA), degradation product 3 + H2O → chondroitin sulfate C (GalNAc6S-GlcA), degradation product 4 + H+ + sulfate in the lysosome. MAR07530 (EC 3.1.6.4, 3.2.1.18, 3.2.1.23, 3.4.16.5), encoded by CTSA and GALNS and GLB1 and NEU1. MetaNetX MNXR104230.
- chondroitin sulfate C (GalNAc6S-GlcA), degradation product 4 + H2O → chondroitin sulfate C (GalNAc6S-GlcA), degradation product 5 + N-acetylgalactosamine in the lysosome. MAR07532 (EC 3.2.1.52), encoded by HEXB or HEXD or HEXA. MetaNetX MNXR101831.
- chondroitin sulfate C (GalNAc6S-GlcA), degradation product 5 + 4 H2O → D-xylose + 2 galactose + glucuronate + H+ + sulfate in the lysosome. MAR07533, no gene assigned. MetaNetX MNXR101073.
- chondroitin sulfate C (GalNAc6S-GlcA), degradation product 3 + 2 H2O → chondroitin sulfate C (GalNAc6S-GlcA), degradation product 5 + H+ + N-acetylgalactosamine + sulfate in the lysosome. MAR07531 (EC 3.2.1.52), encoded by HEXB or HEXD or HEXA. MetaNetX MNXR101852.
- chondroitin sulfate C (GalNAc6S-GlcA), free chain + 2 H2O → chondroitin sulfate C (GalNAc6S-GlcA), degradation product 2 + H+ + N-acetylgalactosamine + sulfate in the lysosome. MAR07527 (EC 3.2.1.52), encoded by HEXB or HEXD or HEXA. MetaNetX MNXR101851.
- chondroitin sulfate D (GlcNAc6S-GlcA2S) proteoglycan + H2O → [protein]-L-serine + chondroitin sulfate D (GlcNAc6S-GlcA2S), free chain in the lysosome. MAR07541, no gene assigned. MetaNetX MNXR96924.
- chondroitin sulfate D (GlcNAc6S-GlcA2S), free chain + H2O → chondroitin sulfate D (GlcNAc6S-GlcA2S), degradation product 1 + H+ + sulfate in the lysosome. MAR07542 (EC 3.1.6.4, 3.2.1.18, 3.2.1.23, 3.4.16.5), encoded by CTSA and GALNS and GLB1 and NEU1. MetaNetX MNXR104231.
- chondroitin sulfate D (GlcNAc6S-GlcA2S), degradation product 1 + H2O → chondroitin sulfate D (GlcNAc6S-GlcA2S), degradation product 2 + N-acetylgalactosamine in the lysosome. MAR07544 (EC 3.2.1.52), encoded by HEXB or HEXD or HEXA. MetaNetX MNXR101832.
- chondroitin sulfate D (GlcNAc6S-GlcA2S), degradation product 2 + H2O → chondroitin sulfate D (GlcNAc6S-GlcA2S), degradation product 3 + H+ + sulfate in the lysosome. MAR07545, no gene assigned. MetaNetX MNXR104162.
- chondroitin sulfate D (GlcNAc6S-GlcA2S), degradation product 3 + H2O → chondroitin sulfate D (GlcNAc6S-GlcA2S), degradation product 4 + glucuronate in the lysosome. MAR07546 (EC 3.2.1.31), encoded by KL or GUSB. MetaNetX MNXR100160.
- chondroitin sulfate D (GlcNAc6S-GlcA2S), degradation product 4 + H2O → chondroitin sulfate D (GlcNAc6S-GlcA2S), degradation product 5 + H+ + sulfate in the lysosome. MAR07547 (EC 3.1.6.4, 3.2.1.18, 3.2.1.23, 3.4.16.5), encoded by CTSA and GALNS and GLB1 and NEU1. MetaNetX MNXR104232.
- chondroitin sulfate D (GlcNAc6S-GlcA2S), degradation product 5 + H2O → chondroitin sulfate D (GlcNAc6S-GlcA2S), degradation product 6 + N-acetylgalactosamine in the lysosome. MAR07549 (EC 3.2.1.52), encoded by HEXB or HEXD or HEXA. MetaNetX MNXR101833.
- chondroitin sulfate D (GlcNAc6S-GlcA2S), degradation product 6 + H2O → chondroitin sulfate C (GalNAc6S-GlcA), degradation product 5 + H+ + sulfate in the lysosome. MAR07550, no gene assigned. MetaNetX MNXR104163.
- chondroitin sulfate D (GlcNAc6S-GlcA2S), degradation product 4 + 2 H2O → chondroitin sulfate D (GlcNAc6S-GlcA2S), degradation product 6 + H+ + N-acetylgalactosamine + sulfate in the lysosome. MAR07548 (EC 3.2.1.52), encoded by HEXB or HEXD or HEXA. MetaNetX MNXR101854.
- chondroitin sulfate D (GlcNAc6S-GlcA2S), free chain + 2 H2O → chondroitin sulfate D (GlcNAc6S-GlcA2S), degradation product 2 + H+ + N-acetylgalactosamine + sulfate in the lysosome. MAR07543 (EC 3.2.1.52), encoded by HEXB or HEXD or HEXA. MetaNetX MNXR101853.
- chondroitin sulfate E (GalNAc4,6diS-GlcA) proteoglycan + H2O → [protein]-L-serine + chondroitin sulfate E (GalNAc4,6diS-GlcA), free chain in the lysosome. MAR07557, no gene assigned. MetaNetX MNXR96925.
- chondroitin sulfate E (GalNAc4,6diS-GlcA), free chain + H2O → chondroitin sulfate E (GalNAc4,6diS-GlcA), degradation product 1 + H+ + sulfate in the lysosome. MAR07558 (EC 3.1.6.12), encoded by ARSB. MetaNetX MNXR104182.
- chondroitin sulfate E (GalNAc4,6diS-GlcA), degradation product 1 + H2O → chondroitin sulfate E (GalNAc4,6diS-GlcA), degradation product 2 + H+ + sulfate in the lysosome. MAR07560 (EC 3.1.6.4, 3.2.1.18, 3.2.1.23, 3.4.16.5), encoded by CTSA and GALNS and GLB1 and NEU1. MetaNetX MNXR104233.
- chondroitin sulfate E (GalNAc4,6diS-GlcA), degradation product 2 + H2O → chondroitin sulfate E (GalNAc4,6diS-GlcA), degradation product 3 + N-acetylgalactosamine in the lysosome. MAR07561 (EC 3.2.1.52), encoded by HEXB or HEXD or HEXA. MetaNetX MNXR101834.
- chondroitin sulfate E (GalNAc4,6diS-GlcA), degradation product 3 + H2O → chondroitin sulfate E (GalNAc4,6diS-GlcA), degradation product 4 + glucuronate in the lysosome. MAR07562 (EC 3.2.1.31), encoded by KL or GUSB. MetaNetX MNXR100161.
- chondroitin sulfate E (GalNAc4,6diS-GlcA), degradation product 4 + 3 H2O → chondroitin sulfate E (GalNAc4,6diS-GlcA), degradation product 7 + 2 H+ + N-acetylgalactosamine + 2 sulfate in the lysosome. MAR07563 (EC 3.2.1.52), encoded by HEXB or HEXD or HEXA. MetaNetX MNXR101856.
- chondroitin sulfate E (GalNAc4,6diS-GlcA), degradation product 7 + 5 H2O → D-xylose + 2 galactose + glucuronate + 2 H+ + 2 sulfate in the lysosome. MAR07567, no gene assigned. MetaNetX MNXR101074.
- chondroitin sulfate E (GalNAc4,6diS-GlcA), degradation product 4 + H2O → chondroitin sulfate E (GalNAc4,6diS-GlcA), degradation product 5 + H+ + sulfate in the lysosome. MAR07564 (EC 3.1.6.12), encoded by ARSB. MetaNetX MNXR104183.
- chondroitin sulfate E (GalNAc4,6diS-GlcA), degradation product 5 + H2O → chondroitin sulfate E (GalNAc4,6diS-GlcA), degradation product 6 + H+ + sulfate in the lysosome. MAR07565 (EC 3.4.16.5, 3.2.1.35, 3.1.6.4, 3.2.1.23), encoded by CTSA or HYAL2 or HYAL4 or SPAM1 or HYAL1 or GALNS or GLB1 or HYAL3. MetaNetX MNXR104234.
- chondroitin sulfate E (GalNAc4,6diS-GlcA), degradation product 6 + H2O → chondroitin sulfate E (GalNAc4,6diS-GlcA), degradation product 7 + N-acetylgalactosamine in the lysosome. MAR07566 (EC 3.2.1.52), encoded by HEXB or HEXD or HEXA. MetaNetX MNXR101835.
- chondroitin sulfate E (GalNAc4,6diS-GlcA), free chain + 3 H2O → chondroitin sulfate E (GalNAc4,6diS-GlcA), degradation product 3 + 2 H+ + N-acetylgalactosamine + 2 sulfate in the lysosome. MAR07559 (EC 3.2.1.35, 3.2.1.52), encoded by HEXB or HYAL2 or HYAL4 or SPAM1 or HYAL1 or HEXD or HYAL3 or HEXA. MetaNetX MNXR101855.